One subsystem of Path2Models BMID000000142676, a genome-scale metabolic model of Thermus oshimai JL-2: 25 reactions and 28 genes.
The model assigns no subsystems; reactions are grouped by the KEGG pathway of their KEGG reaction, so a group may be only a fragment of its pathway. Arrows are two-way because the pipeline did not curate directions.

reaction | equation | compartment | EC | gene rule | PMID
oxalosuccinate carboxy-lyase (2-oxoglutarate-forming) | H(+) + oxalatosuccinate(3-) ⇌ CO(2) + 2-oxoglutarate | intracellular | 1.1.1.41, 1.1.1.42, 4.1.1.- | icd | -
2-oxoglutarate:ferredoxin oxidoreductase (decarboxylating) | 2 H(+) + CO(2) + 2 reduced ferredoxin + succinyl-CoA(5-) ⇌ CoA + 2 oxidized ferredoxin + 2-oxoglutarate | intracellular | 1.2.7.3 | THEOS_RS00055 or THEOS_RS00060 or lpdA or odhB or THEOS_RS00680 or lpdA | -
R00621 | 2 H(+) + 2-oxoglutarate + Thiamine diphosphate ⇌ CO(2) + 3-Carboxy-1-hydroxypropyl-ThPP | intracellular | 1.2.4.2 | THEOS_RS00680 or THEOS_RS00055 or THEOS_RS00060 or lpdA or odhB or lpdA | -
R03316 | [Dihydrolipoyllysine-residue succinyltransferase] S-succinyldihydrolipoyllysine + Thiamine diphosphate ⇌ 3-Carboxy-1-hydroxypropyl-ThPP + Enzyme N6-(lipoyl)lysine | intracellular | 1.2.4.2 | THEOS_RS00680 or THEOS_RS00055 or THEOS_RS00060 or lpdA or odhB or lpdA | -
R03270 | H(+) + [Dihydrolipoyllysine-residue acetyltransferase] S-acetyldihydrolipoyllysine + Thiamine diphosphate ⇌ 2-Hydroxyethyl-ThPP + Enzyme N6-(lipoyl)lysine | intracellular | 1.2.4.1 | THEOS_RS04725 or pdhA or aceE or lpdA or lpdA or THEOS_RS10385 or THEOS_RS10705 | -
pyruvate:thiamin diphosphate acetaldehydetransferase (decarboxylating) | H(+) + H(+) + pyruvate + Thiamine diphosphate ⇌ CO(2) + 2-Hydroxyethyl-ThPP | intracellular | 1.2.4.1, 2.2.1.6, 4.1.1.1 | THEOS_RS04725 or pdhA or aceE or ilvN or ilvB or lpdA or lpdA or THEOS_RS10385 or THEOS_RS10705 | -
ATP:oxaloacetate carboxy-lyase (transphosphorylating;phosphoenolpyruvate-forming) | CO(2) + ADP + phosphoenolpyruvate ⇌ ATP + oxaloacetate | intracellular | 4.1.1.49 | pckA or THEOS_RS04395 | -
acetyl-CoA:oxaloacetate C-acetyltransferase (thioester-hydrolysing) | H2O + acetyl-CoA(4-) + oxaloacetate ⇌ H(+) + CoA + citrate | intracellular | 2.3.3.1, 2.3.3.3, 4.1.3.7 | THEOS_RS02475 | -
citrate hydro-lyase (cis-aconitate-forming) | H2O + cis-aconitate(3-) ⇌ citrate | intracellular | 4.2.1.3, 4.2.1.4 | acnA | -
acetyl-CoA:oxaloacetate C-acetyltransferase [(pro-S)-carboxymethyl-forming, ADP-phosphorylating] | CoA + citrate + ATP ⇌ acetyl-CoA(4-) + oxaloacetate + ADP + phosphate | intracellular | 2.3.3.8, 4.1.3.6 | THEOS_RS02475 | -
acetyl-CoA:enzyme N6-(dihydrolipoyl)lysine S-acetyltransferase | dihydrolipoylprotein + acetyl-CoA(4-) ⇌ CoA + [Dihydrolipoyllysine-residue acetyltransferase] S-acetyldihydrolipoyllysine | intracellular | 2.3.1.12 | THEOS_RS10385 or THEOS_RS10705 or lpdA or THEOS_RS04725 or pdhA or lpdA or aceE | -
pyruvate:ferredoxin 2-oxidoreductase (CoA-acetylating) | H(+) + CO(2) + reduced ferredoxin + acetyl-CoA(4-) ⇌ CoA + oxidized ferredoxin + pyruvate | intracellular | 1.2.7.-, 1.2.7.1 | lpdA or THEOS_RS04725 or pdhA or lpdA or THEOS_RS10385 or aceE or THEOS_RS10705 or nifJ | -
(S)-malate:NAD+ oxidoreductase | H(+) + NADH(2-) + oxaloacetate ⇌ NAD(+) + (S)-malate | intracellular | 1.1.1.299, 1.1.1.37, 1.1.1.38 | THEOS_RS03780 | -
(S)-malate hydro-lyase (fumarate-forming) | H2O + fumarate(2-) ⇌ (S)-malate | intracellular | 4.2.1.2 | fumC | -
enzyme N6-(dihydrolipoyl)lysine:NAD+ oxidoreductase | H(+) + NADH(2-) + Enzyme N6-(lipoyl)lysine ⇌ dihydrolipoylprotein + NAD(+) | intracellular | 1.8.1.4 | lpdA or lpdA or THEOS_RS00055 or THEOS_RS00060 or odhB or THEOS_RS00680 or THEOS_RS10400 or THEOS_RS10405 or THEOS_RS04725 or pdhA or THEOS_RS10385 or aceE or THEOS_RS10705 | -
succinyl-CoA:enzyme N6-(dihydrolipoyl)lysine S-succinyltransferase | dihydrolipoylprotein + succinyl-CoA(5-) ⇌ CoA + [Dihydrolipoyllysine-residue succinyltransferase] S-succinyldihydrolipoyllysine | intracellular | 2.3.1.61 | odhB or THEOS_RS00055 or THEOS_RS00060 or lpdA or THEOS_RS00680 or lpdA | -
Isocitrate:NAD+ oxidoreductase (decarboxylating) | NAD(+) + isocitrate(3-) ⇌ NADH(2-) + CO(2) + 2-oxoglutarate | intracellular | 1.1.1.286, 1.1.1.41 | icd | -
GTP:oxaloacetate carboxy-lyase (adding GTP;phosphoenolpyruvate-forming) | H(+) + oxaloacetate + GTP ⇌ CO(2) + GDP(2-) + phosphoenolpyruvate | intracellular | 4.1.1.32 | pckA or THEOS_RS04395 | -
ITP:oxaloacetate carboxy-lyase (adding ITP; phosphoenolpyruvate-forming) | H(+) + CO(2) + phosphoenolpyruvate + IDP ⇌ ITP(3-) + oxaloacetate | intracellular | 4.1.1.32, 4.1.1.49 | pckA or THEOS_RS04395 | -
Succinate:CoA ligase (IDP-forming) | H(+) + phosphate + IDP + succinyl-CoA(5-) ⇌ CoA + succinate(2-) + ITP(3-) | intracellular | 6.2.1.4 | sucD or sucC | -
Succinate:CoA ligase (ADP-forming) | ADP + phosphate + succinyl-CoA(5-) ⇌ CoA + succinate(2-) + ATP | intracellular | 6.2.1.4, 6.2.1.5 | sucD or sucC | -
Succinate:CoA ligase (GDP-forming) | H(+) + CoA + succinate(2-) + GTP ⇌ GDP(2-) + phosphate + succinyl-CoA(5-) | intracellular | 6.2.1.4 | sucD or sucC | -
Succinate:ubiquinone oxidoreductase | succinate(2-) + Ubiquinone ⇌ Ubiquinol + fumarate(2-) | intracellular | 1.3.5.1 | THEOS_RS08220 or sdhA or THEOS_RS08230 or sdhC | -
Isocitrate:NADP+ oxidoreductase | H(+) + oxalatosuccinate(3-) + NADPH ⇌ NADP(+) + isocitrate(3-) | intracellular | 1.1.1.42 | icd | -
isocitrate hydro-lyase (cis-aconitate-forming) | H2O + cis-aconitate(3-) ⇌ isocitrate(3-) | intracellular | 4.2.1.3 | acnA | -

Subsystem: Citrate cycle (TCA cycle)